1896979.0 (lanl/friendlyNets): Glycolysis / Gluconeogenesis
Organism: Clostridium sp. 27_14
12 reactions and 14 genes.
The model file names no subsystems; reactions are grouped by the subsystem or pathway that their identifiers have in BiGG, VMH, KEGG or MetaCyc, so a group may be only a fragment of its pathway.

- NAD + Glyceraldehyde3-phosphate + Phosphate <-> NADH + 1,3-Bisphospho-D-glycerate + H+ in the cytosol. D-Glyceraldehyde-3-phosphate:NAD+ oxidoreductase(phosphorylating) (EC 1.2.1.12, 1.2.1.59), encoded by OKZ78545.1.
- 3-Phosphoglycerate + ATP <-> ADP + 1,3-Bisphospho-D-glycerate in the cytosol. ATP:3-phospho-D-glycerate 1-phosphotransferase (EC 2.7.2.3), encoded by OKZ78544.1.
- beta-D-Glucose 6-phosphate <-> D-fructose-6-phosphate in the cytosol. beta-D-Glucose 6-phosphate ketol-isomerase (EC 5.3.1.9), encoded by OKZ76845.1.
- NAD + L-Lactate <-> NADH + Pyruvate + H+ in the cytosol. (S)-Lactate:NAD+ oxidoreductase (EC 1.1.1.27), encoded by OKZ77515.1.
- Pyruvate + ATP -> Phosphoenolpyruvate + ADP + H+ in the cytosol. ATP:pyruvate 2-O-phosphotransferase (EC 2.7.1.40), encoded by OKZ76843.1.
- 2-Phospho-D-glycerate <-> H2O + Phosphoenolpyruvate in the cytosol. 2-phospho-D-glycerate hydro-lyase (phosphoenolpyruvate-forming) (EC 4.2.1.11), encoded by OKZ77004.1.
- CoA + Pyruvate + 2 Oxidizedferredoxin -> CO2 + Acetyl-CoA + H+ + 2 Reducedferredoxin in the cytosol. pyruvate:ferredoxin 2-oxidoreductase (CoA-acetylating) (EC 1.2.7.-, 1.2.7.1), encoded by OKZ78676.1 or OKZ78678.1 or OKZ78677.1 or OKZ78675.1.
- Glyceraldehyde3-phosphate <-> Glycerone-phosphate in the cytosol. D-glyceraldehyde-3-phosphate aldose-ketose-isomerase (EC 5.3.1.1), encoded by OKZ78542.1.
- 2-Phospho-D-glycerate <-> 3-Phosphoglycerate in the cytosol. 2-Phospho-D-glycerate 2,3-phosphomutase (EC 5.4.2.1, 5.4.2.11, 5.4.2.12), encoded by OKZ78332.1.
- Ethanol + NAD <-> NADH + H+ + Acetaldehyde in the cytosol. Ethanol:NAD+ oxidoreductase (EC 1.1.1.1, 1.1.1.71), encoded by OKZ78559.1.
- ATP + CoA + Acetate -> PPi + AMP + Acetyl-CoA + H+ in the cytosol. Acetate:CoA ligase (AMP-forming) (EC 6.2.1.1), encoded by OKZ77703.1.
- D-glucose-6-phosphate -> Glucose-1-phosphate in the cytosol. alpha-D-Glucose 1-phosphate 1,6-phosphomutase (EC 5.4.2.2, 5.4.2.5), no gene assigned.